Propanoate metabolism in an organism or community that the file does not name
Subsystem of FNED7-bin-7_model_KBase_model (celawson87/reverseEcology), a genome-scale metabolic model of an organism or community that the file does not name. It holds 4 reactions and 4 genes.
The model file names no subsystems; reactions are grouped by the subsystem or pathway that their identifiers have in BiGG, VMH, KEGG or MetaCyc, so a group may be only a fragment of its pathway.

- PPi + Propionyladenylate -> ATP + Propionate in the cytosol_0. ATP propanoate adenylyltransferase (EC 6.2.1.1, 6.2.1.17), encoded by FNED7-bin-7.genome.CDS.663 or FNED7-bin-7.genome.CDS.418 or FNED7-bin-7.genome.CDS.846.
- ATP + CoA + Propionate <-> ADP + Phosphate + Propionyl-CoA in the cytosol_0. Propanoate:CoA ligase (ADP-forming) (EC 6.2.1.13), encoded by FNED7-bin-7.genome.CDS.663 or FNED7-bin-7.genome.CDS.418 or FNED7-bin-7.genome.CDS.846.
- CoA + Propionyladenylate -> AMP + H+ + Propionyl-CoA in the cytosol_0. Propionyladenylate CoA propionyltransferase (EC 6.2.1.1, 6.2.1.17), encoded by FNED7-bin-7.genome.CDS.663 or FNED7-bin-7.genome.CDS.418 or FNED7-bin-7.genome.CDS.846.
- NAD + 2-Hydroxybutyrate <-> NADH + H+ + 2-Oxobutyrate in the cytosol_0. 2-Hydroxybutyrate:NAD+ oxidoreductase (EC 1.1.1.27), encoded by FNED7-bin-7.genome.CDS.671.